One subsystem of Enterobacter-Hormaechei (paromita98/RECONSTRUCTION-OF-GENOME-SCALE-METABOLIC-MODEL), a genome-scale metabolic model of Enterobacter hormaechei: 7 reactions and 5 genes.

1. ATP:L-aspartate 4-phosphotransferase, EC 2.7.2.4
   ATP + L-Aspartate <=> ADP + 4-Phospho-L-aspartate  (cytosol)
   Genes: NZ_CP035385_1_4709570_4707201 or NZ_CP035385_1_640589_643048

2. L-Aspartate-4-semialdehyde:NADP+ oxidoreductase (phosphorylating), EC 1.2.1.11
   Phosphate + NADP + L-Aspartate4-semialdehyde <=> H+ + NADPH + 4-Phospho-L-aspartate  (cytosol)
   Genes: NZ_CP035385_1_4462250_4461153

3. L-Homoserine:NAD+ oxidoreductase, EC 1.1.1.3
   H+ + NADH + L-Aspartate4-semialdehyde => NAD + L-Homoserine  (cytosol)
   Genes: NZ_CP035385_1_4709570_4707201 or NZ_CP035385_1_640589_643048

4. ATP:L-homoserine O-phosphotransferase, EC 2.7.1.39
   ATP + L-Homoserine => H+ + ADP + O-Phospho-L-homoserine  (cytosol)
   Genes: NZ_CP035385_1_643053_643979

5. O-phospho-L-homoserine phosphate-lyase (adding water;L-threonine-forming), EC 4.2.3.1
   H2O + O-Phospho-L-homoserine <=> Phosphate + L-Threonine  (cytosol)
   Genes: NZ_CP035385_1_643986_645266

6. L-Homoserine:NADP+ oxidoreductase, EC 1.1.1.3
   H+ + NADPH + L-Aspartate4-semialdehyde => NADP + L-Homoserine  (cytosol)
   Genes: NZ_CP035385_1_4709570_4707201 or NZ_CP035385_1_640589_643048

7. O-Phospho-4-hydroxy-L-threonine phospho-lyase (adding water), EC 4.2.3.1
   H2O + 4-(Phosphonooxy)-threonine <=> Phosphate + 4-Hydroxy-L-threonine  (cytosol)
   Genes: NZ_CP035385_1_643986_645266

Genes: NZ_CP035385_1_4709570_4707201, NZ_CP035385_1_640589_643048, NZ_CP035385_1_643986_645266, NZ_CP035385_1_643053_643979, NZ_CP035385_1_4462250_4461153

Subsystem: THRBIOSYN-GS